One subsystem of Vibrio-natriegens-CCUG16371-LB-M9 (27410/27410-2020-group-project-group-7_vibrio-natriegens), a genome-scale metabolic model of Vibrio natriegens: 3 reactions and 5 genes.
The model file names no subsystems; reactions are grouped by the subsystem or pathway that their identifiers have in BiGG, VMH, KEGG or MetaCyc, so a group may be only a fragment of its pathway.

1. Acyl-CoA dehydrogenase (butanoyl-CoA), EC 1.3.99.2
   Crotonoyl-CoA + H+ + NADH → Butanoyl-CoA + NAD+  (cytosol)
   Genes: WP_014233975.1 or WP_065303705.1

2. Acyl-CoA dehydrogenase (hexanoyl-CoA), EC 1.3.1.44
   H+ + Trans-Hex-2-enoyl-CoA + NADH → Hexanoyl-CoA (n-C6:0CoA) + NAD+  (cytosol)
   Genes: WP_065302762.1 or WP_065303705.1

3. Fatty acid  CoA ligase  tetradecanoate
   ATP + CoA + Tetradecanoate (n-C14:0) → AMP + Diphosphate + Tetradecanoyl-CoA (n-C14:0CoA)  (cytosol)
   Genes: WP_065302598.1 or WP_065303662.1

Subsystem: Fatty Acid Degradation